Purine metabolism in Granulicella tundricola MP5ACTX9
Subsystem of KBase model GCF_000178975.2, a genome-scale metabolic model of Granulicella tundricola MP5ACTX9. It holds 52 reactions and 40 genes.
The model file names no subsystems; reactions are grouped by the subsystem or pathway that their identifiers have in BiGG, VMH, KEGG or MetaCyc, so a group may be only a fragment of its pathway.

- H2O + Guanosine 3',5'-bis(diphosphate) -> PPi + GDP in the cytosol. guanosine-3',5'-bis(diphosphate) 3'-diphosphohydrolase (EC 3.1.7.2), encoded by ACIX9_RS18405.
- ATP + AMP + H+ <-> 2 ADP in the cytosol. ATP:AMP phosphotransferase (EC 2.7.4.3), encoded by ACIX9_RS14640.
- H+ + 5'-Phosphoribosyl-4-carboxy-5-aminoimidazole -> CO2 + AIR in the cytosol. 1-(5-Phospho-D-ribosyl)-5-amino-4-imidazolecarboxylate carboxy-lyase (EC 4.1.1.21), encoded by (ACIX9_RS00135 and ACIX9_RS00140) or ACIX9_RS00135 or ACIX9_RS00140.
- ATP + 5'-Phosphoribosylformylglycinamidine <-> ADP + Phosphate + H+ + AIR in the cytosol. 2-(Formamido)-N1-(5-phosphoribosyl)acetamidine cyclo-ligase (ADP-forming) (EC 6.3.3.1), encoded by ACIX9_RS17805.
- H2O + dGMP -> Phosphate + Deoxyguanosine in the cytosol. 2'-Deoxyguanosine 5'-monophosphate phosphohydrolase (EC 3.1.3.5), encoded by ACIX9_RS00985.
- Phosphate + Deoxyguanosine <-> Guanine + deoxyribose-1-phosphate in the cytosol. Deoxyguanosine:orthophosphate ribosyltransferase (EC 2.4.2.1, 2.4.2.4), encoded by ACIX9_RS05295.
- Phosphate + Guanosine <-> Guanine + Ribose 1-phosphate in the cytosol. guanosine:phosphate alpha-D-ribosyltransferase (EC 2.4.2.1, 2.4.2.15), encoded by ACIX9_RS05295.
- PRPP + Guanine -> PPi + H+ + GMP in the cytosol. GMP:diphosphate 5-phospho-alpha-D-ribosyltransferase (EC 2.4.2.22, 2.4.2.7, 2.4.2.8), encoded by ACIX9_RS09100.
- H2O + GMP -> Phosphate + Guanosine in the cytosol. Guanosine 5'-monophosphate phosphohydrolase (EC 3.1.3.5), encoded by ACIX9_RS00985.
- ATP + H+ + GMP <-> ADP + GDP in the cytosol. ATP:GMP phosphotransferase (EC 2.7.4.8), encoded by ACIX9_RS13050.
- Phosphate + Inosine <-> HYXN + Ribose 1-phosphate in the cytosol. inosine:phosphate alpha-D-ribosyltransferase (EC 2.4.2.1, 2.4.2.15), encoded by ACIX9_RS05295.
- PRPP + HYXN -> PPi + H+ + IMP in the cytosol. IMP:diphosphate phospho-D-ribosyltransferase (EC 2.4.2.8), encoded by ACIX9_RS09100.
- GTP + L-Aspartate + IMP -> Phosphate + GDP + 2 H+ + Adenylosuccinate in the cytosol. IMP:L-aspartate ligase (GDP-forming) (EC 6.3.4.4), encoded by ACIX9_RS17450.
- Adenylosuccinate <-> AMP + Fumarate in the cytosol. N6-(1,2-dicarboxyethyl)AMP AMP-lyase (fumarate-forming) (EC 4.3.2.2), encoded by ACIX9_RS06800.
- SAICAR <-> H+ + Fumarate + AICAR in the cytosol. 1-(5'-Phosphoribosyl)-5-amino-4-(N-succinocarboxamide)-imidazole AMP-lyase (EC 4.3.2.2), encoded by ACIX9_RS06800.
- 10-Formyltetrahydrofolate + AICAR <-> Tetrahydrofolate + FAICAR in the cytosol. 10-Formyltetrahydrofolate:5'-phosphoribosyl-5-amino-4-imidazolecarboxamide formyltransferase (EC 2.1.2.3), encoded by ACIX9_RS06000.
- 10-Formyltetrahydrofolate + GAR <-> H+ + Tetrahydrofolate + N-Formyl-GAR in the cytosol. 10-Formyltetrahydrofolate:5'-phosphoribosylglycinamide formyltransferase (EC 2.1.2.2), encoded by ACIX9_RS17820.
- H2O + ATP + L-Glutamine + N-Formyl-GAR -> ADP + Phosphate + L-Glutamate + H+ + 5'-Phosphoribosylformylglycinamidine in the cytosol. 5'-Phosphoribosylformylglycinamide:L-glutamine amido-ligase (ADP-forming) (EC 6.3.5.3), encoded by ACIX9_RS18425 and ACIX9_RS16705 and ACIX9_RS06655.
- H2O + IMP <-> FAICAR in the cytosol. IMP 1,2-hydrolase (decyclizing) (EC 2.1.2.3, 3.5.4.10), encoded by ACIX9_RS06000.
- H2O + IMP -> Phosphate + Inosine in the cytosol. Inosine 5'-monophosphate phosphohydrolase (EC 3.1.3.5, 3.1.3.99), encoded by ACIX9_RS00985.
- H2O + NAD + IMP <-> NADH + H+ + XMP in the cytosol. IMP:NAD+ oxidoreductase (EC 1.1.1.205), encoded by ACIX9_RS14525.
- H2O + ATP + L-Glutamine + XMP -> PPi + AMP + L-Glutamate + 3 H+ + GMP in the cytosol. Xanthosine-5'-phosphate:L-glutamine amido-ligase (AMP-forming) (EC 6.3.5.2), encoded by ACIX9_RS10550.
- H2O + XMP -> Phosphate + Xanthosine in the cytosol. Xanthosine 5'-phosphate phosphohydrolase (EC 3.1.3.5), encoded by ACIX9_RS00985.
- Phosphate + Xanthosine <-> XAN + Ribose 1-phosphate in the cytosol. Xanthosine:orthophosphate ribosyltransferase (EC 2.4.2.-, 2.4.2.1), encoded by ACIX9_RS05295.
- H2O + NAD + HYXN <-> NADH + H+ + XAN in the cytosol. hypoxanthine:NAD+ oxidoreductase (EC 1.17.1.4), encoded by ACIX9_RS07570 and ACIX9_RS19400.
- H2O + NAD + XAN -> NADH + H+ + Urate in the cytosol. xanthine:NAD+ oxidoreductase (EC 1.1.1.204, 1.17.1.4), encoded by ACIX9_RS07570 and ACIX9_RS19400.
- PRPP + XAN -> PPi + H+ + XMP in the cytosol. XMP:pyrophosphate phosphoribosyltransferase (EC 2.4.2.22, 2.4.2.8), encoded by ACIX9_RS09100.
- Phosphate + Adenosine <-> Adenine + Ribose 1-phosphate in the cytosol. Adenosine:phosphate alpha-D-ribosyltransferase (EC 2.4.2.1), encoded by ACIX9_RS05295.
- PRPP + Adenine -> PPi + AMP + H+ in the cytosol. AMP:diphosphate phospho-D-ribosyltransferase (EC 2.4.2.7, 2.4.2.8), encoded by ACIX9_RS15185.
- Phosphate + Deoxyadenosine <-> Adenine + deoxyribose-1-phosphate in the cytosol. Deoxyadenosine:orthophosphate ribosyltransferase (EC 2.4.2.1), encoded by ACIX9_RS05295.
- Phosphate + Deoxyinosine <-> HYXN + deoxyribose-1-phosphate in the cytosol. Deoxyinosine:orthophosphate ribosyltransferase (EC 2.4.2.1, 2.4.2.4), encoded by ACIX9_RS05295.
- 5-Hydroxy-2-oxo-4-ureido-2,5-dihydro-1H-imidazole-5-carboxylate -> CO2 + (R)-Allantoin in the cytosol. rxn04457, no gene assigned.
- H2O + L-Glutamine + PRPP -> PPi + L-Glutamate + H+ + 5-Phosphoribosylamine in the cytosol. 5-phosphoribosylamine:diphosphate phospho-alpha-D-ribosyltransferase (glutamate-amidating) (EC 2.4.2.14), encoded by ACIX9_RS18420.
- ATP + Glycine + 5-Phosphoribosylamine -> ADP + Phosphate + H+ + GAR in the cytosol. 5-Phospho-D-ribosylamine:glycine ligase (ADP-forming) (EC 6.3.4.13), encoded by ACIX9_RS17110.
- ATP + GDP <-> ADP + GTP in the cytosol. ATP:GDP phosphotransferase (EC 2.7.4.6), encoded by ACIX9_RS16080.
- H2O + AMP <-> Phosphate + Adenosine in the cytosol. Adenosine 5'-monophosphate phosphohydrolase (EC 3.1.3.5), encoded by ACIX9_RS00985.
- H2O + H+ + Adenosine -> NH3 + Inosine in the cytosol. Adenosine aminohydrolase (EC 3.5.4.4), encoded by ACIX9_RS01515 and ACIX9_RS17295.
- ATP + H+ + dGMP <-> ADP + dGDP in the cytosol. ATP:(d)GMP phosphotransferase (EC 2.7.4.12, 2.7.4.8), encoded by ACIX9_RS13050.
- ATP + dGDP <-> ADP + dGTP in the cytosol. ATP:dGDP phosphotransferase (EC 2.7.4.6), encoded by ACIX9_RS16080.
- ATP + L-Aspartate + 5'-Phosphoribosyl-4-carboxy-5-aminoimidazole -> ADP + Phosphate + H+ + SAICAR in the cytosol. 1-(5-Phosphoribosyl)-5-amino-4-carboxyimidazole:L-aspartate ligase (ADP-forming) (EC 6.3.2.6), encoded by ACIX9_RS12105.
- ATP + IDP <-> ADP + ITP in the cytosol. ATP:IDP phosphotransferase (EC 2.7.4.6), encoded by ACIX9_RS16080.
- H2O + ADPribose -> AMP + 2 H+ + ribose-5-phosphate in the cytosol. ADPribose ribophosphohydrolase (EC 3.6.1.-, 3.6.1.13, 3.6.1.21), encoded by ACIX9_RS13210 and ACIX9_RS12370.
- ATP + Sulfate <-> PPi + APS in the cytosol. ATP:sulfate adenylyltransferase (EC 2.7.7.4), encoded by ACIX9_RS00905 or ACIX9_RS00900.
- ATP + APS <-> ADP + 3-phosphoadenylylsulfate + H+ in the cytosol. ATP:adenylylsulfate 3'-phosphotransferase (EC 2.7.1.25), encoded by ACIX9_RS04000.
- ATP + GTP <-> AMP + 2 H+ + Guanosine 5'-triphosphate,3'-diphosphate in the cytosol. ATP:GTP 3'-diphosphotransferase (EC 2.7.6.5), encoded by ACIX9_RS18405.
- ATP -> PPi + H+ + cAMP in the cytosol. ATP diphosphate-lyase (cyclizing; 3',5'-cyclic-AMP-forming) (EC 4.6.1.1), encoded by (ACIX9_RS05615 and ACIX9_RS20835 and ACIX9_RS20975 and ACIX9_RS20075 and ACIX9_RS19180 and ACIX9_RS07425 and ACIX9_RS19955 and ACIX9_RS19055) or (ACIX9_RS05615 and ACIX9_RS20835 and ACIX9_RS20975 and ACIX9_RS20075 and ACIX9_RS19180 and ACIX9_RS07425 and ACIX9_RS19955 and ACIX9_RS19055).
- ATP + H+ + dAMP <-> ADP + dADP in the cytosol. ATP:dAMP phosphotransferase (EC 2.7.4.11, 2.7.4.3), encoded by ACIX9_RS14640.
- ATP + dADP <-> ADP + dATP in the cytosol. ATP:dADP phosphotransferase (EC 2.7.4.6), encoded by ACIX9_RS16080.
- H2O + dAMP -> Phosphate + Deoxyadenosine in the cytosol. 2'-Deoxyadenosine 5'-monophosphate phosphohydrolase (EC 3.1.3.5), encoded by ACIX9_RS00985.
- H2O + H+ + Deoxyadenosine -> NH3 + Deoxyinosine in the cytosol. Deoxyadenosine aminohydrolase (EC 3.5.4.4), encoded by ACIX9_RS01515 and ACIX9_RS17295.
- ATP + trdrd -> H2O + dATP + trdox in the cytosol. 2'-Deoxyadenosine 5'-triphosphate:oxydized-thioredoxin 2'-oxidoreductase (EC 1.17.4.2), no gene assigned.
- GTP + trdrd -> H2O + dGTP + trdox in the cytosol. 2'-Deoxyguanosine 5'-triphosphate:oxydized-thioredoxin 2'-oxidoreductase (EC 1.17.4.2), no gene assigned.

Genes: ACIX9_RS09100, ACIX9_RS05295, ACIX9_RS06800, ACIX9_RS07570, ACIX9_RS19400, ACIX9_RS04000, ACIX9_RS18405, ACIX9_RS14640, ACIX9_RS00985, ACIX9_RS00135, ACIX9_RS00140, ACIX9_RS10550, ACIX9_RS15185, ACIX9_RS18420, ACIX9_RS16080, ACIX9_RS17450, ACIX9_RS13050, ACIX9_RS12105, ACIX9_RS06000, ACIX9_RS13210, ACIX9_RS12370, ACIX9_RS17110, ACIX9_RS00905, ACIX9_RS00900, ACIX9_RS05615, ACIX9_RS20835, ACIX9_RS20975, ACIX9_RS20075, ACIX9_RS19180, ACIX9_RS07425, ACIX9_RS19955, ACIX9_RS19055, ACIX9_RS17805, ACIX9_RS14525, ACIX9_RS18425, ACIX9_RS16705, ACIX9_RS06655, ACIX9_RS17820, ACIX9_RS01515, ACIX9_RS17295